# Lysosome - Streptococcus agalactiae NGBS061
KEGG pathway sage04142
Organism: Streptococcus agalactiae NGBS061 (Prokaryotes > Bacteria > Bacilli > Streptococcus)
Genes are placed on KEGG's reference pathway by orthology. The organism may not use every step.
Class: Cellular Processes > Transport and catabolism

Lysosomes are membrane-delimited organelles in animal cells serving as the cell's main digestive compartment to which all sorts of macromolecules are delivered for degradation. They contain more than 40 hydrolases in an acidic environment (pH of about 5). After synthesis in the ER, lysosomal enzymes are decorated with mannose-6-phosphate residues, which are recognized by mannose-6-phosphate receptors in the trans-Golgi network. They are packaged into clathrin-coated vesicles and are transported to late endosomes. Substances for digestion are acquired by the lysosomes via a series of processes including endocytosis, phagocytosis, and autophagy.

Genes
EN72_01900: hypothetical protein [K24915]
EN72_04235: beta-glucuronidase [K01195; EC 3.2.1.31]
EN72_10135: sialidase [K01186; EC 3.2.1.18]
